AGORA2 Intestinimonas nov ERR171285: Propanoate metabolism
Organism: Intestinimonas nov ERR171285
4 reactions and 7 genes.
Reactions are grouped by the subsystem they have in other AGORA2 strains.

1. Acetoacetyl Coenzyme A:Acetate Coa-Transferase (AACOAT), EC 6.2.1.16
   Acetoacetate + ATP + CoA => Acetoacetyl-CoA + AMP + Diphosphate  (cytoplasm)
   Genes: (ERR171285.contigs.RAST.CDS.3155 or ERR171285.contigs.RAST.CDS.802 or ERR171285.contigs.RAST.CDS.771) and unknown gene

2. 2-Oxobutanoate formate lyase (OBTFL), EC 2.3.1.54
   2-Oxobutanoate + CoA => Formate + Propanoyl-CoA  (cytoplasm)
   Genes: ERR171285.contigs.RAST.CDS.779 or ERR171285.contigs.RAST.CDS.781

3. Phosphate acetyltransferase (PTA2), EC 2.3.1.8
   phosphate + Propanoyl-CoA => CoA + Propanoyl phosphate  (cytoplasm)
   Genes: ERR171285.contigs.RAST.CDS.2441

4. Propionate kinase (PPAKr), EC 2.7.2.1
   ADP + Propanoyl phosphate <=> ATP + Propionate  (cytoplasm)
   Genes: ERR171285.contigs.RAST.CDS.1043

Genes: ERR171285.contigs.RAST.CDS.3155, ERR171285.contigs.RAST.CDS.802, ERR171285.contigs.RAST.CDS.771, ERR171285.contigs.RAST.CDS.779, ERR171285.contigs.RAST.CDS.781, ERR171285.contigs.RAST.CDS.1043, ERR171285.contigs.RAST.CDS.2441